One subsystem of 525309.3 (emmamglass/ProbioticsAndWomensHealth), a genome-scale metabolic model of Limosilactobacillus antri DSM 16041: 3 reactions and 5 genes.
The model file names no subsystems; reactions are grouped by the subsystem or pathway that their identifiers have in BiGG, VMH, KEGG or MetaCyc, so a group may be only a fragment of its pathway.
Identifiers like lpl:lp_0337 are KEGG genes, often of other species, which seem to stand in for this genome's matching genes.

1. Biotin:CoA ligase (AMP-forming), EC 6.2.1.11, 6.3.4.10, 6.3.4.11
   BIOT + ATP → Biotinyl-5-AMP + PPi  (cytosol)
   Genes: lpl:lp_0337 or wci:WS105_0555 or pdm:ADU72_0106 or lor:AYI71_02770

2. Biotinyl-5'-AMP:apo-[carboxylase] ligase (AMP-forming), EC 6.3.4.10, 6.3.4.11, 6.3.4.15
   Apo-[carboxylase] + Biotinyl-5-AMP ⇌ Holo-[carboxylase] + AMP + 2 H+  (cytosol)
   Genes: lpl:lp_0337 or wci:WS105_0555 or pdm:ADU72_0106 or lor:AYI71_02770

3. 7,8-Diaminononanoate:carbon-dioxide cyclo-ligase, EC 6.3.3.3
   7-8-Diaminononanoate + ATP + CO2 → Dethiobiotin + ADP + Phosphate + 3 H+  (cytosol)
   Genes: sgl:SG1466

Genes: lpl:lp_0337, wci:WS105_0555, pdm:ADU72_0106, lor:AYI71_02770, sgl:SG1466

Subsystem: Biotin metabolism